AGORA2 Escherichia coli DEC9E: Glutathione metabolism
Organism: Escherichia coli DEC9E
11 reactions and 24 genes.

reaction | equation | compartment | EC | gene rule | PMID
AMPTASECG: Alanyl Aminopeptidase (Cys-Gly) | L-cysteinylglycine + Water → L-cysteine + Glycine | cytosol | 3.4.11.1, 3.4.11.2, 3.4.11.23, 3.4.13.-, 3.4.13.18 | (WP_001018194.1 or BE89_RS23930) or BE89_RS00775 or BE89_RS10890 or BE89_RS19605 or BE89_RS23280 or BE89_RS20120 or (WP_000133582.1 or BE89_RS10245) or (BE89_RS20120 or BE89_RS00425) | -
GLUCYS: Gamma-Glutamylcysteine Synthetase | ATP + L-cysteine + L-glutamate → ADP + gamma-L-Glutamyl-L-cysteine + proton + hydrogenphosphate | cytosol | 6.3.2.2 | WP_000611802.1 or WP_001130618.1 or BE89_RS09305 | -
GTHS: Glutathione Synthetase | ATP + gamma-L-Glutamyl-L-cysteine + Glycine → ADP + Reduced glutathione + proton + hydrogenphosphate | cytosol | 6.3.2.3 | WP_000593273.1 or BE89_RS07915 | -
GOR: Glutathione: 15-HPETE oxidoreductase | 15(S)-HPETE(1-) + 2 Reduced glutathione ⇌ Oxidized glutathione + Water + (15S)-15-Hydroxy-5,8,11-cis-13-trans-eicosatetraenoate | cytosol | - | WP_001154187.1 or BE89_RS14900 | -
GTHRD: glutathione disulfide reductase | 2 Reduced glutathione + Nicotinamide adenine dinucleotide phosphate ⇌ Oxidized glutathione + proton + Nicotinamide adenine dinucleotide phosphate - reduced | cytosol | 1.8.1.7 | BE89_RS02825 or WP_000160808.1 | -
GTHP: Glutathione Peroxidase | 2 Reduced glutathione + Hydrogen peroxide → Oxidized glutathione + 2 Water | cytosol | 1.11.1.9 | (BE89_RS14900 or WP_001154187.1) or (WP_001154187.1 or BE89_RS14900) | -
OPAHir: 5-Oxoproline Amidohydrolase (ATP-Hydrolysing) (Ir) | 5-oxoprolinate + ATP + 2 Water → ADP + L-glutamate + proton + hydrogenphosphate | cytosol | 3.5.2.9 | BE89_RS07960 or WP_001334702.1 | -
5GLUP5T1: (5-Glutamyl)-peptide:amino-acid 5-glutamyltransferase | L-3-Cyanoalanine + L-glutamate + proton ⇌ gamma-Glutamyl-beta-cyanoalanine + Water | cytosol | 2.3.2.2 | BE89_RS04975 or WP_000595084.1 | -
5GLUP5T2: (5-Glutamyl)-peptide:amino-acid 5-glutamyltransferase | L-3-Cyanoalanine + L-glutamate + 2 proton → gamma-Glutamyl-3-aminopropiononitrile + Carbon dioxide + Water | cytosol | 2.3.2.2 | WP_000595084.1 or BE89_RS04975 | -
GGTA: Gamma-glutamyltransferase | L-cysteinylglycine + L-glutamate → Reduced glutathione + Water | cytosol | 2.3.2.2 | WP_000595084.1 or BE89_RS04975 | -
TPTHOR: trypanothione:hydroperoxide oxidoreductase | N1,N8-Bis(glutathionyl)spermidine + Hydroperoxide ⇌ Water + ROH + Trypanothione disulfide | cytosol | - | WP_001068682.1 | -

Genes: BE89_RS04975, WP_000595084.1, WP_001018194.1, BE89_RS23930, BE89_RS00775, BE89_RS10890, BE89_RS19605, BE89_RS23280, BE89_RS20120, WP_000133582.1, BE89_RS10245, BE89_RS00425, WP_000611802.1, WP_001130618.1, BE89_RS09305, WP_001154187.1, BE89_RS14900, BE89_RS02825, WP_000160808.1, WP_000593273.1, BE89_RS07915, BE89_RS07960, WP_001334702.1, WP_001068682.1